One subsystem of Clostridium_innocuum_HFG2 (aitorres2/Analysis-of-Metabolic-Interactions-in-a-Synthetic-Consortium-Including-Butyrogenic-Gut-Microbes), a genome-scale metabolic model of [Clostridium] innocuum: 4 reactions and 6 genes.

1. lactoyl-CoA:propanoate CoA-transferase, EC 2.8.3.1
   Propionate + Lactoyl-CoA <-> H+ + L-Lactate + Propionyl-CoA  (cytosol)
   Genes: contig_43_109434_107884 or contig_5_33866_32325

2. Acetyl-CoA:propanoate CoA-transferase, EC 2.8.3.1
   Acetyl-CoA + Propionate <-> Acetate + Propionyl-CoA  (cytosol)
   Genes: contig_43_109434_107884 or contig_5_33866_32325

3. rxn03798, EC 2.8.3.1
   Acetate + Lactoyl-CoA <-> H+ + L-Lactate + Acetyl-CoA  (cytosol)
   Genes: contig_43_109434_107884 or contig_5_33866_32325

4. acryloyl-CoA reductase, EC 1.3.1.95
   NADH + Acrylyl-CoA -> NAD + Propionyl-CoA  (cytosol)
   Genes: (contig_11_42340_43491 or contig_5_38767_37613) and contig_5_36773_35757 and contig_5_37579_36800

Genes: contig_43_109434_107884, contig_5_33866_32325, contig_11_42340_43491, contig_5_38767_37613, contig_5_36773_35757, contig_5_37579_36800

Subsystem: pyruvate fermentation to propanoate II (acrylate pathway)